Cardiolipin Biosynthesis CL(i-12:0/a-21:0/18:2(9Z,11Z)/i-19:0) (SMP0050427, PW051335)

Organism: Homo sapiens
Category: Disease

Summary:
Cardiolipin (CL) is an important component of the inner mitochondrial membrane where it constitutes about 20% of the total lipid composition. It is essential for the optimal function of numerous enzymes that are involved in mitochondrial energy metabolism. (Wikipedia) Cardiolipin biosynthesis occurs mainly in the mitochondria, but there also exists an alternative synthesis route for CDP-diacylglycerol that takes place in the endoplasmic reticulum. This second route may supplement this pathway. All membrane-localized enzymes are coloured dark green in the image. First, dihydroxyacetone phosphate (or glycerone phosphate) from glycolysis is used by the cytosolic enzyme glycerol-3-phosphate dehydrogenase [NAD(+)] to synthesize sn-glycerol 3-phosphate. Second, the mitochondrial outer membrane enzyme glycerol-3-phosphate acyltransferase esterifies an acyl-group to the sn-1 position of sn-glycerol 3-phosphate to form 1-acyl-sn-glycerol 3-phosphate (lysophosphatidic acid or LPA). Third, the enzyme 1-acyl-sn-glycerol-3-phosphate acyltransferase converts LPA into phosphatidic acid (PA or 1,2-diacyl-sn-glycerol 3-phosphate) by esterifying an acyl-group to the sn-2 position of the glycerol backbone. PA is then transferred to the inner mitochondrial membrane to continue cardiolipin synthesis. Fourth, magnesium-dependent phosphatidate cytidylyltransferase catalyzes the conversion of PA into CDP-diacylglycerol. Fifth, CDP-diacylglycerol--glycerol-3-phosphate 3-phosphatidyltransferase synthesizes phosphatidylglycerophosphate (PGP). Sixth, phosphatidylglycerophosphatase and protein-tyrosine phosphatase dephosphorylates PGP to form phosphatidylglycerol (PG). Last, cardiolipin synthase catalyzes the synthesis of cardiolipin by transferring a phosphatidyl group from a second CDP-diacylglycerol to PG. It requires a divalent metal cation cofactor. Newly synthesized cardiolipins undergo remodeling, a process carried out by the enzyme tafazzin. A mutated tafazzin gene disrupts this post-synthetic remodeling and causes Barth syndrome (BTHS), an X-linked human disease (PMID: 16973164). BTHS patients seem to lack acyl specificity and consequently, many potential cardiolipin species can exist (PMID: 16226238).

Reactions:
1. NADH + Dihydroxyacetone phosphate + Hydrogen Ion => NAD + Glycerol 3-phosphate; enzyme: Glycerol-3-phosphate dehydrogenase [NAD(+)], cytoplasmic (GPD1)
2. Isododecanoyl-CoA + Glycerol 3-phosphate => Coenzyme A + LPA(i-12:0/0:0); enzyme: Glycerol-3-phosphate acyltransferase 1, mitochondrial (GPAM)
3. LPA(i-12:0/0:0) + Anteisoheneicosanoyl-CoA => Coenzyme A + PA(i-12:0/a-21:0); enzyme: 1-acyl-sn-glycerol-3-phosphate acyltransferase epsilon (AGPAT5)
4. Cytidine triphosphate + PA(i-12:0/a-21:0) => CDP-DG(i-12:0/a-21:0) + Pyrophosphate; enzyme: Phosphatidate cytidylyltransferase 2 (CDS2); EC 2.7.7.41
5. CDP-DG(i-12:0/a-21:0) + Glycerol 3-phosphate => Cytidine monophosphate + PGP(i-12:0/a-21:0); enzyme: CDP-diacylglycerol--glycerol-3-phosphate 3-phosphatidyltransferase, mitochondrial (PGS1); EC 2.7.8.5
6. Water + PGP(i-12:0/a-21:0) => Phosphate + PG(i-12:0/a-21:0); enzyme: Phosphatidylglycerophosphatase and protein-tyrosine phosphatase 1 (PTPMT1)
7. CDP-DG(18:2(9Z,11Z)/i-19:0) + PG(i-12:0/a-21:0) => Cytidine monophosphate + CL(i-12:0/a-21:0/18:2(9Z,11Z)/i-19:0); enzyme: Cardiolipin synthase (CRLS1)

Linked pathways:
Glycolysis via Dihydroxyacetone phosphate

Proteins:
Phosphatidate cytidylyltransferase 2 (CDS2, O95674); Cardiolipin synthase (CRLS1, Q9UJA2); CDP-diacylglycerol--glycerol-3-phosphate 3-phosphatidyltransferase, mitochondrial (PGS1, Q32NB8); Glycerol-3-phosphate acyltransferase 1, mitochondrial (GPAM, Q9HCL2); Glycerol-3-phosphate dehydrogenase [NAD(+)], cytoplasmic (GPD1, P21695); Phosphatidylglycerophosphatase and protein-tyrosine phosphatase 1 (PTPMT1, Q8WUK0); 1-acyl-sn-glycerol-3-phosphate acyltransferase epsilon (AGPAT5, Q9NUQ2)

Metabolites:
Anteisoheneicosanoyl-CoA; CDP-DG(18:2(9Z,11Z)/i-19:0); CDP-DG(i-12:0/a-21:0); CL(i-12:0/a-21:0/18:2(9Z,11Z)/i-19:0); Coenzyme A; Cytidine monophosphate; Cytidine triphosphate; Dihydroxyacetone phosphate; Glycerol 3-phosphate; Hydrogen Ion; Isododecanoyl-CoA; LPA(i-12:0/0:0); NAD; NADH; PA(i-12:0/a-21:0); PG(i-12:0/a-21:0); PGP(i-12:0/a-21:0); Phosphate; Pyrophosphate; Water

References:
PMID 16678169, PMID 21173190, PMID 22409430, PMID 18238778, PMID 16460752, PMID 24549054, PMID 7772607, PMID 14702039, PMID 17974005